# Biosynthesis of secondary metabolites - Nocardiopsis changdeensis (part 3 of 3)
KEGG pathway ncg01110
Organism: Nocardiopsis changdeensis (Prokaryotes > Bacteria > Actinomycetota > Nocardiopsis)
The steps and any description are KEGG's general ones. This genome's genes are matched to them by orthology.
Only part of this genome's gene assignments is listed here.

## Further reactions
* Links sn-Glycerol 3-phosphate and Glycerol. sn-Glycerol 3-phosphate + H2O <=> Glycerol + Orthophosphate (R00841, EC 3.1.3.21). Catalysed by glycerol-1-phosphatase: KGD84_10025.
* ATP + Glycerone <=> ADP + Glycerone phosphate (R01011, EC 2.7.1.29). Catalysed by triose/dihydroxyacetone kinase / FAD-AMP lyase (cyclizing): KGD84_18180.
* Links 1-Acylglycerol and Glycerol. 1-Acylglycerol + H2O <=> Glycerol + Fatty acid (R01351, EC 3.1.1.23). Catalysed by acylglycerol lipase: KGD84_19790.
* Links D-Glyceraldehyde and D-Glycerate. D-Glyceraldehyde + NAD+ + H2O <=> D-Glycerate + NADH + H+ (R01752, EC 1.2.1.3). Catalysed by aldehyde dehydrogenase (NAD+): KGD84_07865, KGD84_08940, KGD84_13225, KGD84_14650.
* CDP-diacylglycerol <=> Phosphatidylserine. CDP-diacylglycerol + L-Serine <=> CMP + Phosphatidylserine (R01800, EC 2.7.8.8). Catalysed by CDP-diacylglycerol---serine O-phosphatidyltransferase: pssA (KGD84_11260).
* Phosphatidylserine <=> Phosphatidylethanolamine. Phosphatidylserine <=> Phosphatidylethanolamine + CO2 (R02055, EC 4.1.1.65). Catalysed by phosphatidylserine decarboxylase: KGD84_11265.
* Phosphatidate <=> CDP-diacylglycerol. CTP + Phosphatidate <=> Diphosphate + CDP-diacylglycerol (R01799, EC 2.7.7.41). Catalysed by phosphatidate cytidylyltransferase: KGD84_26315.
* Phosphatidate <=> 1-Acyl-sn-glycerol 3-phosphate. Phosphatidate + CoA <=> 1-Acyl-sn-glycerol 3-phosphate + Acyl-CoA (R02241, EC 2.3.1.51). Catalysed by 1-acyl-sn-glycerol-3-phosphate acyltransferase: KGD84_09530, KGD84_12440, KGD84_14455.
* 1,2-Diacyl-sn-glycerol <=> Phosphatidate. ATP + 1,2-Diacyl-sn-glycerol <=> ADP + Phosphatidate (R02240, EC 2.7.1.107). Catalysed by diacylglycerol kinase (ATP): KGD84_20885.
* Phosphatidylethanolamine <=> Phosphatidyl-N-methylethanolamine. S-Adenosyl-L-methionine + Phosphatidylethanolamine <=> S-Adenosyl-L-homocysteine + Phosphatidyl-N-methylethanolamine (R02056, EC 2.1.1.17). Catalysed by phosphatidylethanolamine/phosphatidyl-N-methylethanolamine N-methyltransferase: KGD84_01165.
* Phosphatidyl-N-methylethanolamine <=> Phosphatidyl-N-dimethylethanolamine. S-Adenosyl-L-methionine + Phosphatidyl-N-methylethanolamine <=> S-Adenosyl-L-homocysteine + Phosphatidyl-N-dimethylethanolamine (R03424, EC 2.1.1.71). Catalysed by phosphatidylethanolamine/phosphatidyl-N-methylethanolamine N-methyltransferase: KGD84_01165.
* Phosphatidyl-N-dimethylethanolamine <=> Phosphatidylcholine. S-Adenosyl-L-methionine + Phosphatidyl-N-dimethylethanolamine <=> S-Adenosyl-L-homocysteine + Phosphatidylcholine (R01320, EC 2.1.1.71). Catalysed by phosphatidylethanolamine/phosphatidyl-N-methylethanolamine N-methyltransferase: KGD84_01165.
* ADP <=> ATP. ATP + NDP <=> ADP + Nucleoside triphosphate (R00331, EC 2.7.4.6). Catalysed by nucleoside-diphosphate kinase: ndk (KGD84_07980), KGD84_19105.
* L-Ornithine <=> L-Glutamate 5-semialdehyde. L-Ornithine + 2-Oxoglutarate <=> L-Glutamate 5-semialdehyde + L-Glutamate (R00667, EC 2.6.1.13). Catalysed by ornithine--oxo-acid transaminase: rocD (KGD84_24335).
* L-Glutamate 5-semialdehyde <=> L-Glutamyl 5-phosphate. L-Glutamate 5-semialdehyde + Orthophosphate + NADP+ <=> L-Glutamyl 5-phosphate + NADPH + H+ (R03313, EC 1.2.1.41). Catalysed by glutamate-5-semialdehyde dehydrogenase: KGD84_08070.
* N-Acetyl-L-glutamate 5-semialdehyde <=> N-Acetyl-L-glutamate 5-phosphate. N-Acetyl-L-glutamate 5-semialdehyde + Orthophosphate + NADP+ <=> N-Acetyl-L-glutamate 5-phosphate + NADPH + H+ (R03443, EC 1.2.1.38). Catalysed by N-acetyl-gamma-glutamyl-phosphate reductase: KGD84_09850.
* N-Methylputrescine <=> 1-Methylpyrrolinium. N-Methylputrescine + Oxygen + H+ <=> 1-Methylpyrrolinium + Hydrogen peroxide + Ammonia (R04027, EC 1.4.3.21). Catalysed by primary-amine oxidase: KGD84_13230.
* S-Adenosylmethioninamine + Putrescine <=> Spermidine. S-Adenosylmethioninamine + Putrescine <=> 5'-Methylthioadenosine + Spermidine (R01920, EC 2.5.1.16). Catalysed by spermidine synthase: KGD84_27800.
* sn-Glycerol 3-phosphate <=> Glycerone phosphate. sn-Glycerol 3-phosphate + NAD+ <=> Glycerone phosphate + NADH + H+ (R00842, EC 1.1.1.94). Catalysed by glycerol-3-phosphate dehydrogenase (NAD(P)+): KGD84_26575.
* sn-Glycerol 3-phosphate <=> Glycerone phosphate. sn-Glycerol 3-phosphate + NADP+ <=> Glycerone phosphate + NADPH + H+ (R00844, EC 1.1.1.94). Catalysed by glycerol-3-phosphate dehydrogenase (NAD(P)+): KGD84_26575.
* sn-Glycerol 3-phosphate <=> Glycerone phosphate. sn-Glycerol 3-phosphate + FAD <=> Glycerone phosphate + FADH2 (R00848, EC 1.1.5.3). Catalysed by glycerol-3-phosphate dehydrogenase: glpD (KGD84_04480), KGD84_06260, KGD84_25975.
* D-Ribulose 5-phosphate <=> D-Xylulose 5-phosphate (R01529, EC 5.1.3.1). Catalysed by ribulose-phosphate 3-epimerase: rpe (KGD84_23170).
* 2-Polyprenyl-6-methoxy-1,4-benzoquinone <=> 2-Polyprenyl-3-methyl-6-methoxy-1,4-benzoquinone. 2-Polyprenyl-6-methoxy-1,4-benzoquinone + S-Adenosyl-L-methionine <=> 2-Polyprenyl-3-methyl-6-methoxy-1,4-benzoquinone + S-Adenosyl-L-homocysteine (R08774). Catalysed by demethylmenaquinone methyltransferase / 2-methoxy-6-polyprenyl-1,4-benzoquinol methylase: KGD84_28550.
* D-Fructose 6-phosphate <=> D-Fructose 1,6-bisphosphate. ATP + D-Fructose 6-phosphate <=> ADP + D-Fructose 1,6-bisphosphate (R00756, EC 2.7.1.11). Catalysed by ATP-dependent phosphofructokinase / diphosphate-dependent phosphofructokinase: KGD84_09570.
* D-Fructose 1,6-bisphosphate <=> Glycerone phosphate + D-Glyceraldehyde 3-phosphate (R01068, EC 4.1.2.13). Catalysed by fructose-bisphosphate aldolase, class II: fbaA (KGD84_30815).
* D-Glyceraldehyde 3-phosphate <=> Glycerone phosphate (R01015, EC 5.3.1.1). Catalysed by triosephosphate isomerase (TIM): tpiA (KGD84_10155).
* D-Glyceraldehyde 3-phosphate <=> 3-Phospho-D-glyceroyl phosphate. D-Glyceraldehyde 3-phosphate + Orthophosphate + NAD+ <=> 3-Phospho-D-glyceroyl phosphate + NADH + H+ (R01061, EC 1.2.1.12). Catalysed by glyceraldehyde 3-phosphate dehydrogenase (phosphorylating): gap (KGD84_10145).
* D-Glyceraldehyde 3-phosphate + D-Fructose 6-phosphate <=> D-Erythrose 4-phosphate + D-Xylulose 5-phosphate. D-Fructose 6-phosphate + D-Glyceraldehyde 3-phosphate <=> D-Erythrose 4-phosphate + D-Xylulose 5-phosphate (R01067, EC 2.2.1.1). Catalysed by transketolase: KGD84_04540, KGD84_10360.
* D-Glyceraldehyde 3-phosphate + Sedoheptulose 7-phosphate <=> D-Xylulose 5-phosphate + D-Ribose 5-phosphate. Sedoheptulose 7-phosphate + D-Glyceraldehyde 3-phosphate <=> D-Ribose 5-phosphate + D-Xylulose 5-phosphate (R01641, EC 2.2.1.1). Catalysed by transketolase: KGD84_04540, KGD84_10360.
* D-Ribose 5-phosphate <=> 5-Phospho-alpha-D-ribose 1-diphosphate. ATP + D-Ribose 5-phosphate <=> AMP + 5-Phospho-alpha-D-ribose 1-diphosphate (R01049, EC 2.7.6.1). Catalysed by ribose-phosphate pyrophosphokinase: KGD84_04605, KGD84_19735.
* D-Ribose 5-phosphate <=> D-Ribulose 5-phosphate (R01056, EC 5.3.1.6). Catalysed by ribose 5-phosphate isomerase B: KGD84_07875.
* D-Glyceraldehyde 3-phosphate + Sedoheptulose 7-phosphate <=> D-Erythrose 4-phosphate + D-Fructose 6-phosphate. Sedoheptulose 7-phosphate + D-Glyceraldehyde 3-phosphate <=> D-Erythrose 4-phosphate + D-Fructose 6-phosphate (R08575, EC 2.2.1.2). Catalysed by transaldolase: tal (KGD84_10355).
* D-Fructose 6-phosphate <=> D-Fructose 1,6-bisphosphate. D-Fructose 1,6-bisphosphate + H2O <=> D-Fructose 6-phosphate + Orthophosphate (R00762, EC 3.1.3.11). Catalysed by fructose-1,6-bisphosphatase II: glpX (KGD84_27135).
* D-Fructose 6-phosphate <=> D-Fructose 1,6-bisphosphate. Diphosphate + D-Fructose 6-phosphate <=> Orthophosphate + D-Fructose 1,6-bisphosphate (R00764, EC 2.7.1.90). Catalysed by ATP-dependent phosphofructokinase / diphosphate-dependent phosphofructokinase: KGD84_09570.
* NDP-2-amino-4-oxo-2,6-dideoxy-D-galactose <=> NDP-2-amino-2,6-dideoxy-D-galactose (R11433). Catalysed by NDP-hexose 4-ketoreductase: KGD84_13450.
* 2-Oxoadipate <=> Glutaryl-CoA. 2-Oxoadipate + CoA + NAD+ <=> Glutaryl-CoA + CO2 + NADH + H+ (R01933, EC 1.2.1.-). Catalysed by dihydrolipoyl dehydrogenase: lpdA.
* Glutaryl-CoA <=> Crotonoyl-CoA. Glutaryl-CoA + Electron-transferring flavoprotein <=> Crotonoyl-CoA + Reduced electron-transferring flavoprotein + CO2 (R02488, EC 1.3.8.6). Catalysed by glutaryl-CoA dehydrogenase: KGD84_23220.
* Indole <=> L-Tryptophan. L-Serine + Indole <=> L-Tryptophan + H2O (R00674, EC 4.2.1.20). Catalysed by tryptophan synthase alpha chain: KGD84_22715; tryptophan synthase beta chain: trpB.
* Urea <=> Urea-1-carboxylate. ATP + Urea + HCO3- <=> ADP + Orthophosphate + Urea-1-carboxylate (R00774, EC 6.3.4.6). Catalysed by urea/guanidine carboxylase: uca (KGD84_30235).
* Urea-1-carboxylate <=> CO2. Urea-1-carboxylate + H2O <=> 2 CO2 + 2 Ammonia (R00005, EC 3.5.1.54). Catalysed by allophanate hydrolase: atzF (KGD84_30230).
* L-Arginine <=> L-Citrulline. L-Arginine + H2O <=> L-Citrulline + Ammonia (R00552, EC 3.5.3.6). Catalysed by arginine deiminase: KGD84_21015.
* Propanoyl-CoA <=> (S)-Methylmalonyl-CoA. ATP + Propanoyl-CoA + HCO3- <=> ADP + Orthophosphate + (S)-Methylmalonyl-CoA (R01859, EC 6.4.1.3). Catalysed by acetyl-CoA/propionyl-CoA/long-chain acyl-CoA carboxylase, biotin carboxylase, biotin carboxyl carrier protein: KGD84_04825; propionyl-CoA/long-chain acyl-CoA carboxylase carboxyl transferase subunit: KGD84_04835; acyl-CoA carboxylase epsilon subunit: KGD84_04830.
* Prephenate <=> 3-(4-Hydroxyphenyl)pyruvate. Prephenate + NAD+ <=> 3-(4-Hydroxyphenyl)pyruvate + CO2 + NADH + H+ (R01728, EC 1.3.1.12). Catalysed by prephenate dehydrogenase: KGD84_22495.
* Isocitrate <=> Oxalosuccinate. Isocitrate + NADP+ <=> Oxalosuccinate + NADPH + H+ (R01899, EC 1.1.1.42). Catalysed by isocitrate dehydrogenase: KGD84_04750.
* Oxalosuccinate <=> 2-Oxoglutarate. Oxalosuccinate <=> 2-Oxoglutarate + CO2 (R00268, EC 1.1.1.42). Catalysed by isocitrate dehydrogenase: KGD84_04750.
* (S)-Malate <=> Fumarate. (S)-Malate <=> Fumarate + H2O (R01082, EC 4.2.1.2). Catalysed by fumarate hydratase, class II: KGD84_27175.
* alpha-D-Glucose 6-phosphate <=> beta-D-Glucose 6-phosphate (R02739, EC 5.3.1.9). Catalysed by glucose-6-phosphate isomerase: pgi (KGD84_12200).
* beta-D-Glucose 6-phosphate <=> D-Glucono-1,5-lactone 6-phosphate. beta-D-Glucose 6-phosphate + NADP+ <=> D-Glucono-1,5-lactone 6-phosphate + NADPH + H+ (R02736, EC 1.1.1.363, 1.1.1.49). Catalysed by glucose-6-phosphate 1-dehydrogenase: KGD84_10350, zwf (KGD84_31000).
* D-Glucono-1,5-lactone 6-phosphate <=> 6-Phospho-D-gluconate. D-Glucono-1,5-lactone 6-phosphate + H2O <=> 6-Phospho-D-gluconate (R02035, EC 3.1.1.31). Catalysed by 6-phosphogluconolactonase: pgl (KGD84_10340).
* 6-Phospho-D-gluconate <=> D-Ribulose 5-phosphate. 6-Phospho-D-gluconate + NADP+ <=> D-Ribulose 5-phosphate + CO2 + NADPH + H+ (R01528, EC 1.1.1.44). Catalysed by 6-phosphogluconate dehydrogenase: gndA (KGD84_18170), gnd (KGD84_31705).
* 6-Phospho-D-gluconate <=> D-Ribulose 5-phosphate. 6-Phospho-D-gluconate + NAD+ <=> D-Ribulose 5-phosphate + CO2 + NADH + H+ (R10221, EC 1.1.1.343). Catalysed by 6-phosphogluconate dehydrogenase: gndA, gnd.
* beta-D-Glucose 6-phosphate <=> D-Glucono-1,5-lactone 6-phosphate. beta-D-Glucose 6-phosphate + NAD+ <=> D-Glucono-1,5-lactone 6-phosphate + NADH + H+ (R10907, EC 1.1.1.363). Catalysed by glucose-6-phosphate 1-dehydrogenase: KGD84_10350, zwf.
* alpha-D-Glucose 6-phosphate <=> beta-D-Fructose 6-phosphate (R02740, EC 5.3.1.9). Catalysed by glucose-6-phosphate isomerase: pgi.
* alpha-D-Glucose 6-phosphate <=> D-Fructose 6-phosphate (R13199, EC 5.3.1.9). Catalysed by glucose-6-phosphate isomerase: pgi.
* D-Glucose 6-phosphate <=> D-Glucose. ATP + D-Glucose <=> ADP + D-Glucose 6-phosphate (R00299, EC 2.7.1.2). Catalysed by glucokinase: KGD84_09525, KGD84_27980.
* D-Gluconic acid <=> 6-Phospho-D-gluconate. ATP + D-Gluconic acid <=> ADP + 6-Phospho-D-gluconate (R01737, EC 2.7.1.12). Catalysed by gluconokinase: KGD84_06310.
* D-Glucose 6-phosphate <=> D-Fructose 6-phosphate (R00771, EC 5.3.1.9). Catalysed by glucose-6-phosphate isomerase: pgi.
* D-Glucose 6-phosphate <=> 1D-myo-Inositol 3-phosphate (R07324, EC 5.5.1.4). Catalysed by myo-inositol-1-phosphate synthase: KGD84_31580.
* 1D-myo-Inositol 3-phosphate <=> myo-Inositol. 1D-myo-Inositol 3-phosphate + H2O <=> myo-Inositol + Orthophosphate (R01187, EC 3.1.3.25). Catalysed by myo-inositol-1(or 4)-monophosphatase: KGD84_10930.
* myo-Inositol <=> 2,4,6/3,5-Pentahydroxycyclohexanone. myo-Inositol + NAD+ <=> 2,4,6/3,5-Pentahydroxycyclohexanone + NADH + H+ (R01183, EC 1.1.1.18). Catalysed by myo-inositol 2-dehydrogenase / D-chiro-inositol 1-dehydrogenase: KGD84_18260.
* Starch <=> D-Glucose 1-phosphate. Starch + Orthophosphate <=> Amylose + D-Glucose 1-phosphate (R02111, EC 2.4.1.1). Catalysed by 4-alpha-glucanotransferase: malQ (KGD84_07845).
* Starch <=> Maltose + Dextrin. Starch <=> Dextrin + Maltose (R02112, EC 3.2.1.1). Catalysed by alpha-amylase: KGD84_09260.
* Maltodextrin <=> Maltose. Maltodextrin + H2O <=> Maltose (R11262, EC 3.2.1.1). Catalysed by alpha-amylase: KGD84_09260.
* L-Homoserine <=> O-Succinyl-L-homoserine. Succinyl-CoA + L-Homoserine <=> CoA + O-Succinyl-L-homoserine (R01777, EC 2.3.1.46). Catalysed by homoserine O-acetyltransferase/O-succinyltransferase: KGD84_21810.
* O-Succinyl-L-homoserine <=> Succinate + L-Cystathionine. O-Succinyl-L-homoserine + L-Cysteine <=> L-Cystathionine + Succinate (R03260, EC 2.5.1.48). Catalysed by cystathionine gamma-synthase: KGD84_27325.
* Succinate <=> Succinyl-CoA. ATP + Succinate + CoA <=> ADP + Orthophosphate + Succinyl-CoA (R00405, EC 6.2.1.5). Catalysed by succinyl-CoA synthetase alpha subunit: sucD (KGD84_27445); succinyl-CoA synthetase beta subunit: sucC (KGD84_27450).
* Succinate <=> Fumarate. Quinone + Succinate <=> Hydroquinone + Fumarate (R02164, EC 1.3.5.1). Catalysed by succinate dehydrogenase flavoprotein subunit: KGD84_04880, KGD84_04900; succinate dehydrogenase iron-sulfur subunit: KGD84_04875, KGD84_04905.
* L-Threonine <=> Glycine. L-Threonine <=> Glycine + Acetaldehyde (R00751, EC 4.1.2.48). Catalysed by threonine aldolase: KGD84_06285.
* L-Threonine <=> 2-Oxobutanoate. L-Threonine <=> 2-Oxobutanoate + Ammonia (R00996, EC 4.3.1.19). Catalysed by threonine dehydratase: ilvA, KGD84_13745, KGD84_14470.
* gamma-Carotene <=> Chlorobactene. gamma-Carotene + 2 Acceptor <=> Chlorobactene + 2 Reduced acceptor (R07541, EC 1.3.99.39). Catalysed by carotenoid phi-ring synthase / carotenoid chi-ring synthase: KGD84_06855.
* Penicillin <=> 6-Aminopenicillanate. Penicillin + H2O <=> Carboxylate + 6-Aminopenicillanate (R02170, EC 3.5.1.11). Catalysed by penicillin G amidase: KGD84_03250.
* Penicillin <=> Penicilloic acid. Penicillin + H2O <=> Penicilloic acid (R06363, EC 3.5.2.6). Catalysed by beta-lactamase class A: KGD84_16930, bla (KGD84_16940), bla (KGD84_16945), bla (KGD84_18050).
* Fe-coproporphyrin III <=> Coproporphyrin III. Fe-coproporphyrin III + 2 H+ <=> Coproporphyrin III + Fe2+ (R11329, EC 4.99.1.9). Catalysed by protoporphyrin/coproporphyrin ferrochelatase: KGD84_10910.
* Aminofructose 6-phosphate <=> Iminoerythrose 4-phosphate. Aminofructose 6-phosphate + D-Ribose 5-phosphate <=> Iminoerythrose 4-phosphate + Sedoheptulose 7-phosphate (R06590, EC 2.2.1.1). Catalysed by transketolase: KGD84_04540, KGD84_10360.
* Cadaverine <=> 5-Aminopentanal. Cadaverine + H2O + Oxygen <=> 5-Aminopentanal + Ammonia + Hydrogen peroxide (R06740, EC 1.4.3.21). Catalysed by primary-amine oxidase: KGD84_13230.
* AMP <=> ADP. ATP + AMP <=> 2 ADP (R00127, EC 2.7.4.3). Catalysed by adenylate kinase: KGD84_28050.
* IMP <=> 1-(5'-Phosphoribosyl)-5-formamido-4-imidazolecarboxamide. IMP + H2O <=> 1-(5'-Phosphoribosyl)-5-formamido-4-imidazolecarboxamide (R01127, EC 3.5.4.10). Catalysed by phosphoribosylaminoimidazolecarboxamide formyltransferase / IMP cyclohydrolase: purH (KGD84_04730).
* IMP <=> Xanthosine 5'-phosphate. IMP + NAD+ + H2O <=> Xanthosine 5'-phosphate + NADH + H+ (R01130, EC 1.1.1.205). Catalysed by IMP dehydrogenase: guaB (KGD84_04450), KGD84_04455.
* Xanthosine 5'-phosphate <=> Xanthine. Xanthosine 5'-phosphate + Diphosphate <=> Xanthine + 5-Phospho-alpha-D-ribose 1-diphosphate (R02142, EC 2.4.2.8). Catalysed by hypoxanthine phosphoribosyltransferase: hpt (KGD84_28785).
* Xanthosine 5'-phosphate <=> Xanthosine. Xanthosine 5'-phosphate + H2O <=> Xanthosine + Orthophosphate (R02719, EC 3.1.3.5). Catalysed by 5'-nucleotidase: KGD84_11790; 5'-nucleotidase / UDP-sugar diphosphatase: KGD84_05240.
* Xanthosine <=> Xanthine. Xanthosine + Orthophosphate <=> Xanthine + alpha-D-Ribose 1-phosphate (R02297, EC 2.4.2.1). Catalysed by purine-nucleoside phosphorylase: KGD84_04790, KGD84_08955.
* Sulfate <=> Adenylyl sulfate. ATP + Sulfate <=> Diphosphate + Adenylyl sulfate (R00529, EC 2.7.7.4). Catalysed by sulfate adenylyltransferase subunit 1: cysN (KGD84_04645); sulfate adenylyltransferase subunit 2: cysD (KGD84_04640); sulfate adenylyltransferase: cysC (KGD84_27420).
* L-Asparagine <=> L-Aspartate. ATP + L-Aspartate + L-Glutamine + H2O <=> AMP + Diphosphate + L-Asparagine + L-Glutamate (R00578, EC 6.3.5.4). Catalysed by asparagine synthase (glutamine-hydrolysing): KGD84_02290.
* N-Acetylornithine <=> L-Ornithine. N-Acetylornithine + H2O <=> Acetate + L-Ornithine (R00669, EC 3.5.1.16). Catalysed by acetylornithine deacetylase: KGD84_12780.
* Ethanol <=> Acetaldehyde. Ethanol + NADP+ <=> Acetaldehyde + NADPH + H+ (R00746, EC 1.1.1.2). Catalysed by alcohol dehydrogenase (NADP+): KGD84_18360, KGD84_18725.
* Ethanol <=> Acetaldehyde. Ethanol + NAD+ <=> Acetaldehyde + NADH + H+ (R00754, EC 1.1.1.1). Catalysed by S-(hydroxymethyl)glutathione dehydrogenase / alcohol dehydrogenase: KGD84_07335, KGD84_16565; alcohol dehydrogenase, propanol-preferring: KGD84_19300, KGD84_22055.
* 5-Phosphoribosylamine <=> 5-Phospho-alpha-D-ribose 1-diphosphate. 5-Phosphoribosylamine + Diphosphate + L-Glutamate <=> L-Glutamine + 5-Phospho-alpha-D-ribose 1-diphosphate + H2O (R01072, EC 2.4.2.14). Catalysed by amidophosphoribosyltransferase: KGD84_02630.
* L-Leucine <=> 4-Methyl-2-oxopentanoate. L-Leucine + 2-Oxoglutarate <=> 4-Methyl-2-oxopentanoate + L-Glutamate (R01090, EC 2.6.1.42). Catalysed by branched-chain amino acid aminotransferase: KGD84_08835, KGD84_26670.
* Butanoyl-CoA <=> Crotonoyl-CoA. Butanoyl-CoA + FAD <=> FADH2 + Crotonoyl-CoA (R01175, EC 1.3.3.6, 1.3.8.7). Catalysed by acyl-CoA oxidase: KGD84_09090; acyl-CoA dehydrogenase: KGD84_08685, KGD84_10740, KGD84_14065.
* alpha-D-Glucose <=> beta-D-Glucose (R01602, EC 5.1.3.3). Catalysed by aldose 1-epimerase: KGD84_23130.
* beta-D-Glucose <=> beta-D-Glucose 6-phosphate. ATP + beta-D-Glucose <=> ADP + beta-D-Glucose 6-phosphate (R01600, EC 2.7.1.2). Catalysed by glucokinase: KGD84_09525, KGD84_27980.
* beta-D-Glucose <=> beta-D-Glucose 6-phosphate. Polyphosphate + beta-D-Glucose <=> Polyphosphate + beta-D-Glucose 6-phosphate (R02187, EC 2.7.1.63). Catalysed by polyphosphate glucokinase: KGD84_21035.
* alpha-D-Glucose <=> alpha-D-Glucose 6-phosphate. ATP + alpha-D-Glucose <=> ADP + alpha-D-Glucose 6-phosphate (R01786, EC 2.7.1.2). Catalysed by glucokinase: KGD84_09525, KGD84_27980.
* alpha-D-Glucose <=> alpha-D-Glucose 6-phosphate. Polyphosphate + alpha-D-Glucose <=> Polyphosphate + alpha-D-Glucose 6-phosphate (R02189, EC 2.7.1.63). Catalysed by polyphosphate glucokinase: KGD84_21035.
* Streptomycin 6-phosphate <=> Streptomycin. ATP + Streptomycin <=> ADP + Streptomycin 6-phosphate (R02225, EC 2.7.1.72). Catalysed by streptomycin 6-kinase: KGD84_18280.
* N-Acetylornithine <=> N-Acetyl-L-glutamate 5-semialdehyde. N-Acetylornithine + 2-Oxoglutarate <=> N-Acetyl-L-glutamate 5-semialdehyde + L-Glutamate (R02283, EC 2.6.1.11). Catalysed by acetylornithine/N-succinyldiaminopimelate aminotransferase: KGD84_09865.
* Prunasin <=> Mandelonitrile. Prunasin + H2O <=> Mandelonitrile + D-Glucose (R02558, EC 3.2.1.21). Catalysed by beta-glucosidase: KGD84_02425, KGD84_07255, KGD84_17095, KGD84_27080; beta-glucosidase: KGD84_09060, KGD84_12545, KGD84_23385.
* (R,R)-Butane-2,3-diol <=> (R)-Acetoin. (R,R)-Butane-2,3-diol + NAD+ <=> (R)-Acetoin + NADH + H+ (R02946, EC 1.1.1.4). Catalysed by (R,R)-butanediol dehydrogenase / meso-butanediol dehydrogenase / diacetyl reductase: KGD84_22135.
* Prunasin <=> Amygdalin. Prunasin + D-Glucose <=> Amygdalin + H2O (R02985, EC 3.2.1.21). Catalysed by beta-glucosidase: KGD84_02425, KGD84_07255, KGD84_17095, KGD84_27080; beta-glucosidase: KGD84_09060, KGD84_12545, KGD84_23385.
* (S)-3-Hydroxybutanoyl-CoA <=> Crotonoyl-CoA. (S)-3-Hydroxybutanoyl-CoA <=> Crotonoyl-CoA + H2O (R03026, EC 4.2.1.17). Catalysed by enoyl-CoA hydratase: KGD84_26260.
* (S)-2-Methylbutanoyl-CoA <=> 2-Methylbut-2-enoyl-CoA. (S)-2-Methylbutanoyl-CoA + Acceptor <=> 2-Methylbut-2-enoyl-CoA + Reduced acceptor (R03172, EC 1.3.8.5, 1.3.8.7). Catalysed by acyl-CoA dehydrogenase: KGD84_08685, KGD84_10740, KGD84_14065; short-chain 2-methylacyl-CoA dehydrogenase: KGD84_08870.
* Links (S)-2-Methylbutanoyl-CoA and CoA. (S)-2-Methylbutanoyl-CoA + Enzyme N6-(dihydrolipoyl)lysine <=> CoA + [Dihydrolipoyllysine-residue (2-methylpropanoyl)transferase] S-(2-methylbutanoyl)dihydrolipoyllysine (R03174, EC 2.3.1.168). Catalysed by 2-oxoisovalerate dehydrogenase E2 component (dihydrolipoyl transacylase): KGD84_01415, KGD84_31945.
* 5-Phosphoribosylamine <=> 5'-Phosphoribosylglycinamide. ATP + 5-Phosphoribosylamine + Glycine <=> ADP + Orthophosphate + 5'-Phosphoribosylglycinamide (R04144, EC 6.3.4.13). Catalysed by phosphoribosylamine---glycine ligase: purD (KGD84_30840).
* 5'-Phosphoribosylglycinamide <=> 5'-Phosphoribosyl-N-formylglycinamide. 10-Formyltetrahydrofolate + 5'-Phosphoribosylglycinamide <=> Tetrahydrofolate + 5'-Phosphoribosyl-N-formylglycinamide (R04325, EC 2.1.2.2). Catalysed by phosphoribosylglycinamide formyltransferase 1: KGD84_04725.
* 5'-Phosphoribosyl-N-formylglycinamide <=> 2-(Formamido)-N1-(5'-phosphoribosyl)acetamidine. ATP + 5'-Phosphoribosyl-N-formylglycinamide + L-Glutamine + H2O <=> ADP + Orthophosphate + 2-(Formamido)-N1-(5'-phosphoribosyl)acetamidine + L-Glutamate (R04463, EC 6.3.5.3). Catalysed by phosphoribosylformylglycinamidine synthase subunit PurS: purS (KGD84_01395); phosphoribosylformylglycinamidine synthase subunit PurQ / glutaminase: purQ; phosphoribosylformylglycinamidine synthase subunit PurL: purL (KGD84_01375).
* 2-(Formamido)-N1-(5'-phosphoribosyl)acetamidine <=> Aminoimidazole ribotide. ATP + 2-(Formamido)-N1-(5'-phosphoribosyl)acetamidine <=> ADP + Orthophosphate + Aminoimidazole ribotide (R04208, EC 6.3.3.1). Catalysed by phosphoribosylformylglycinamidine cyclo-ligase: KGD84_02625.
* Aminoimidazole ribotide <=> 5-Carboxyamino-1-(5-phospho-D-ribosyl)imidazole. ATP + Aminoimidazole ribotide + HCO3- <=> ADP + Orthophosphate + 5-Carboxyamino-1-(5-phospho-D-ribosyl)imidazole (R07404, EC 6.3.4.18). Catalysed by 5-(carboxyamino)imidazole ribonucleotide synthase: KGD84_05080.
* 5-Carboxyamino-1-(5-phospho-D-ribosyl)imidazole <=> 1-(5-Phospho-D-ribosyl)-5-amino-4-imidazolecarboxylate (R07405, EC 5.4.99.18). Catalysed by 5-(carboxyamino)imidazole ribonucleotide mutase: purE (KGD84_05085).
* 1-(5-Phospho-D-ribosyl)-5-amino-4-imidazolecarboxylate <=> 1-(5'-Phosphoribosyl)-5-amino-4-(N-succinocarboxamide)-imidazole. ATP + 1-(5-Phospho-D-ribosyl)-5-amino-4-imidazolecarboxylate + L-Aspartate <=> ADP + Orthophosphate + 1-(5'-Phosphoribosyl)-5-amino-4-(N-succinocarboxamide)-imidazole (R04591, EC 6.3.2.6). Catalysed by phosphoribosylaminoimidazole-succinocarboxamide synthase: KGD84_30845.
* 1-(5'-Phosphoribosyl)-5-amino-4-(N-succinocarboxamide)-imidazole <=> 1-(5'-Phosphoribosyl)-5-amino-4-imidazolecarboxamide. 1-(5'-Phosphoribosyl)-5-amino-4-(N-succinocarboxamide)-imidazole <=> Fumarate + 1-(5'-Phosphoribosyl)-5-amino-4-imidazolecarboxamide (R04559, EC 4.3.2.2). Catalysed by adenylosuccinate lyase: KGD84_13755.
* 1-(5'-Phosphoribosyl)-5-amino-4-imidazolecarboxamide <=> 1-(5'-Phosphoribosyl)-5-formamido-4-imidazolecarboxamide. 10-Formyltetrahydrofolate + 1-(5'-Phosphoribosyl)-5-amino-4-imidazolecarboxamide <=> Tetrahydrofolate + 1-(5'-Phosphoribosyl)-5-formamido-4-imidazolecarboxamide (R04560, EC 2.1.2.3). Catalysed by phosphoribosylaminoimidazolecarboxamide formyltransferase / IMP cyclohydrolase: purH.
* (2S,3S)-3-Hydroxy-2-methylbutanoyl-CoA <=> 2-Methylbut-2-enoyl-CoA. (2S,3S)-3-Hydroxy-2-methylbutanoyl-CoA <=> 2-Methylbut-2-enoyl-CoA + H2O (R04204, EC 4.2.1.17). Catalysed by enoyl-CoA hydratase: KGD84_26260.
* 2-Octaprenyl-6-methoxy-1,4-benzoquinone <=> 2-Octaprenyl-3-methyl-6-methoxy-1,4-benzoquinone. 2-Octaprenyl-6-methoxy-1,4-benzoquinone + S-Adenosyl-L-methionine <=> 2-Octaprenyl-3-methyl-6-methoxy-1,4-benzoquinone + S-Adenosyl-L-homocysteine (R04990). Catalysed by demethylmenaquinone methyltransferase / 2-methoxy-6-polyprenyl-1,4-benzoquinol methylase: KGD84_28550.
* meso-2,3-Butanediol <=> (S)-Acetoin. meso-2,3-Butanediol + NAD+ <=> (S)-Acetoin + NADH + H+ (R10504, EC 1.1.1.-). Catalysed by (R,R)-butanediol dehydrogenase / meso-butanediol dehydrogenase / diacetyl reductase: KGD84_22135.
* Very-long-chain acyl-CoA <=> Very-long-chain alpha-carboxyacyl-CoA. ATP + Very-long-chain acyl-CoA + HCO3- <=> ADP + Orthophosphate + Very-long-chain alpha-carboxyacyl-CoA (R13256, EC 6.4.1.-). Catalysed by acetyl-CoA/propionyl-CoA/long-chain acyl-CoA carboxylase, biotin carboxylase, biotin carboxyl carrier protein: KGD84_04825; propionyl-CoA/long-chain acyl-CoA carboxylase carboxyl transferase subunit: KGD84_04835; acyl-CoA carboxylase epsilon subunit: KGD84_04830.
* Links Very-long-chain acyl-[acyl-carrier protein] and Very-long-chain trans-2-enoyl-[acyl-carrier protein]. Very-long-chain acyl-[acyl-carrier protein] + NAD+ <=> Very-long-chain trans-2-enoyl-[acyl-carrier protein] + NADH + H+ (R13265, EC 1.3.1.118). Catalysed by meromycolic acid enoyl-[acyl-carrier protein] reductase: fabI.
* UDP-glucose <=> D-Glucose 1-phosphate. UTP + D-Glucose 1-phosphate <=> Diphosphate + UDP-glucose (R00289, EC 2.7.7.9). Catalysed by UTP--glucose-1-phosphate uridylyltransferase: galU (KGD84_04200).
* D-Fructose <=> D-Fructose 6-phosphate. ATP + D-Fructose <=> ADP + D-Fructose 6-phosphate (R00760, EC 2.7.1.4). Catalysed by fructokinase: KGD84_30600.
* Sucrose <=> D-Fructose. Sucrose + H2O <=> D-Fructose + D-Glucose (R00801, EC 3.2.1.20). Catalysed by alpha-glucosidase: KGD84_21090, KGD84_23890.
* UDP-glucose <=> alpha,alpha'-Trehalose 6-phosphate. UDP-glucose + alpha-D-Glucose 6-phosphate <=> UDP + alpha,alpha'-Trehalose 6-phosphate (R02737, EC 2.4.1.15). Catalysed by trehalose 6-phosphate synthase: KGD84_03505.
* alpha,alpha'-Trehalose 6-phosphate <=> alpha,alpha-Trehalose. alpha,alpha'-Trehalose 6-phosphate + H2O <=> alpha,alpha-Trehalose + Orthophosphate (R02778, EC 3.1.3.12). Catalysed by trehalose 6-phosphate phosphatase: otsB (KGD84_03475).
* (S)-3-Methyl-2-oxopentanoic acid + Enzyme N6-(lipoyl)lysine <=> [Dihydrolipoyllysine-residue (2-methylpropanoyl)transferase] S-(2-methylbutanoyl)dihydrolipoyllysine + CO2 (R04225, EC 1.2.4.4). Catalysed by 2-oxoisovalerate dehydrogenase E1 component subunit alpha: pdhA (KGD84_01405), KGD84_08970, pdhA (KGD84_31935); 2-oxoisovalerate dehydrogenase E1 component subunit beta: KGD84_01410, KGD84_08975, KGD84_31940.
* Prephytoene diphosphate <=> all-trans-Phytoene + Diphosphate (R07270, EC 2.5.1.32). Catalysed by 15-cis-phytoene synthase: KGD84_06835.
* Enzyme N6-(dihydrolipoyl)lysine + NAD+ <=> Enzyme N6-(lipoyl)lysine + NADH + H+ (R07618, EC 1.8.1.4). Catalysed by dihydrolipoyl dehydrogenase: lpdA.
* Long-chain acyl-[acyl-carrier protein] + NAD+ <=> Long-chain trans-2-enoyl-[acyl-carrier protein] + NADH + H+ (R13261, EC 1.3.1.118). Catalysed by meromycolic acid enoyl-[acyl-carrier protein] reductase: fabI.

## Other genes on the map
* KGD84_14155: pyruvate, phosphate dikinase [K01006; EC 2.7.9.1]
* ppdK (KGD84_23635): pyruvate, phosphate dikinase [K01006; EC 2.7.9.1]
* plsX (KGD84_03915): phosphate acyltransferase PlsX [K03621; EC 2.3.1.274]
* KGD84_11520: DUF1702 family protein [K21161]
* KGD84_11605: CRTAC1 family protein [K21162]

## Modules complete in this genome
* Valine/isoleucine biosynthesis, pyruvate => valine / 2-oxobutanoate => isoleucine (M00019)
* Tryptophan biosynthesis, chorismate => tryptophan (M00023)
* Riboflavin biosynthesis, plants and bacteria, GTP => riboflavin/FMN/FAD (M00125)
* C10-C20 isoprenoid biosynthesis, bacteria (M00364)
* C10-C20 isoprenoid biosynthesis, archaea (M00365)
* Histidine biosynthesis, PRPP => histidine (M00026)
* Glyoxylate cycle (M00012)
* Threonine biosynthesis, aspartate => homoserine => threonine (M00018)
* Heme biosynthesis, plants and bacteria, glutamate => heme (M00121)
* Lycopene biosynthesis, geranylgeranyl-PP => lycopene (M00097)
* Leucine biosynthesis, 2-oxoisovalerate => 2-oxoisocaproate (M00432)
* Siroheme biosynthesis, glutamyl-tRNA => siroheme (M00846)
* Ornithine-ammonia cycle (M00978)

## Related pathways
* Glycolysis / Gluconeogenesis; Citrate cycle (TCA cycle); Pentose phosphate pathway; Ascorbate and aldarate metabolism; Ubiquinone and other terpenoid-quinone biosynthesis; Arginine biosynthesis; Purine metabolism; Alanine, aspartate and glutamate metabolism; Glycine, serine and threonine metabolism; Monobactam biosynthesis; Cysteine and methionine metabolism; Valine, leucine and isoleucine degradation; Valine, leucine and isoleucine biosynthesis; Lysine biosynthesis; Penicillin and cephalosporin biosynthesis; Carbapenem biosynthesis; Histidine metabolism; Tryptophan metabolism; Phenylalanine, tyrosine and tryptophan biosynthesis; Novobiocin biosynthesis; Phenazine biosynthesis; Cyanoamino acid metabolism; Starch and sucrose metabolism; Streptomycin biosynthesis; Polyketide sugar unit biosynthesis; Acarbose and validamycin biosynthesis; Glycerophospholipid metabolism; alpha-Linolenic acid metabolism; Glyoxylate and dicarboxylate metabolism; Butanoate metabolism; Riboflavin metabolism; Pantothenate and CoA biosynthesis; Porphyrin metabolism; Terpenoid backbone biosynthesis; Carotenoid biosynthesis; Biosynthesis of various antibiotics; Biosynthesis of various plant secondary metabolites; Biosynthesis of siderophore group nonribosomal peptides; Biosynthesis of vancomycin group antibiotics; Biosynthesis of enediyne antibiotics
